SRR9221893.asm1 (Gibbons-Lab/2021_microbiome_course_data): Galactose metabolism
Organism: an organism or community that the file does not name
7 reactions and 8 genes.
The model file names no subsystems; reactions are grouped by the subsystem or pathway that their identifiers have in BiGG, VMH, KEGG or MetaCyc, so a group may be only a fragment of its pathway.

1. Galactose-6-phosphate isomerase (GAL6PI)
   D-Galactose 6-phosphate ⇌ D-Tagatose 6-phosphate  (cytosol)
   Genes: k79_106_5
   MetaNetX MNXR99928

2. CT6PT
   CTP + D-Tagatose 6-phosphate → CDP + H+ + D-Tagatose 1,6-biphosphate  (cytosol)
   Genes: k79_66_84

3. IT6PT
   ITP + D-Tagatose 6-phosphate → H+ + IDP + D-Tagatose 1,6-biphosphate  (cytosol)
   Genes: k79_106_29 or k79_62_31

4. UT6PT
   D-Tagatose 6-phosphate + UTP → H+ + D-Tagatose 1,6-biphosphate + UDP  (cytosol)
   Genes: k79_66_84

5. Aldose 1-epimerase (galactose) (GALM2), EC 5.1.3.3
   Beta D-Galactose → D-Galactose  (cytosol)
   Genes: k79_29_8 or k79_54_52
   Rhea 28675, 28676; MetaNetX MNXR99987

6. Galactose 1 phosphate uridylyltransferase (GALT), EC 2.7.7.10, 2.7.7.64
   Alpha-D-Galactose 1-phosphate + H+ + UTP ⇌ Diphosphate + UDPgalactose  (cytosol)
   Genes: k79_54_49
   Rhea 14209, 14210; KEGG R00502; MetaNetX MNXR100014

7. Raffinose galactohydrolase (RAFGH), EC 3.2.1.22
   H2O + Raffinose → D-Galactose + Sucrose  (cytosol)
   Genes: k79_47_15
   KEGG R01103, R06070; MetaNetX MNXR103419